1,3-propanediol biosynthesis (engineered) in an organism or community that the file does not name
Subsystem of filtered-Reactions.tbl (DriesClose/Validation-PaRMMoSaHN), a genome-scale metabolic model of an organism or community that the file does not name. It holds 28 reactions and 8 genes.

1. ATP:D-glucose 6-phosphotransferase, EC 2.7.1.1, 2.7.1.2
   ATP + D-Glucose → H+ + ADP + D-glucose-6-phosphate  (cytosol)
   Genes: EGBHEG_06615

2. D-glucose-6-phosphate aldose-ketose-isomerase, EC 5.3.1.9
   D-glucose-6-phosphate ⇌ D-fructose-6-phosphate  (cytosol)
   Genes: EGBHEG_08375 or EGBHEG_23370

3. ATP:D-fructose-6-phosphate 1-phosphotransferase, EC 2.7.1.11
   ATP + D-fructose-6-phosphate → H+ + ADP + D-fructose-1,6-bisphosphate  (cytosol)
   Genes: EGBHEG_06845 or EGBHEG_18480

4. D-fructose-1,6-bisphosphate D-glyceraldehyde-3-phosphate-lyase (glycerone-phosphate-forming), EC 4.1.2.13, 4.1.2.7
   D-fructose-1,6-bisphosphate ⇌ Glycerone-phosphate + Glyceraldehyde3-phosphate  (cytosol)
   Genes: EGBHEG_00765

5. sn-Glycerol-3-phosphate:NAD+ 2-oxidoreductase, EC 1.1.1.8
   H+ + NADH + Glycerone-phosphate → NAD + Glycerol-3-phosphate  (cytosol)
   Genes: EGBHEG_19340

6. Sedoheptulose 1,7-bisphosphate D-glyceraldehyde-3-phosphate-lyase, EC 4.1.2.13, 4.1.2.7
   Sedoheptulose 1,7-bisphosphate ⇌ Glycerone-phosphate + D-Erythrose4-phosphate  (cytosol)
   Genes: EGBHEG_00765

7. D-Fructose 1-phosphate D-glyceraldehyde-3-phosphate-lyase, EC 4.1.2.13, 4.1.2.7
   D-fructose-1-phosphate ⇌ Glycerone-phosphate + D-Glyceraldehyde  (cytosol)
   Genes: EGBHEG_00765

8. beta-D-fructose-1,6-bisphosphate D-glyceraldehyde-3-phosphate-lyase (glycerone-phosphate-forming), EC 4.1.2.13, 4.1.2.7
   1,6-di-O-phosphonato-beta-D-fructofuranose ⇌ Glycerone-phosphate + Glyceraldehyde3-phosphate  (cytosol)
   Genes: EGBHEG_00765

9. CTP:D-fructose-6-phosphate 1-phosphotransferase, EC 2.7.1.11
   CTP + D-fructose-6-phosphate → H+ + CDP + D-fructose-1,6-bisphosphate  (cytosol)
   Genes: EGBHEG_06845 or EGBHEG_18480

10. UTP:D-fructose-6-phosphate 1-phosphotransferase, EC 2.7.1.11
   UTP + D-fructose-6-phosphate → H+ + UDP + D-fructose-1,6-bisphosphate  (cytosol)
   Genes: EGBHEG_06845 or EGBHEG_18480

11. ITP:D-fructose-6-phosphate 1-phosphotransferase, EC 2.7.1.11
   ITP + D-fructose-6-phosphate → H+ + IDP + D-fructose-1,6-bisphosphate  (cytosol)
   Genes: EGBHEG_06845 or EGBHEG_18480

12. beta-D-Glucose 6-phosphate ketol-isomerase, EC 5.3.1.9
   beta-D-Glucose 6-phosphate ⇌ D-fructose-6-phosphate  (cytosol)
   Genes: EGBHEG_08375 or EGBHEG_23370

13. alpha-D-Glucose 6-phosphate ketol-isomerase, EC 5.3.1.9
   D-glucose-6-phosphate ⇌ beta-D-Glucose 6-phosphate  (cytosol)
   Genes: EGBHEG_08375 or EGBHEG_23370

14. ATP:beta-D-glucose 6-phosphotransferase, EC 2.7.1.1, 2.7.1.2
   beta-D-Glucose + ATP → H+ + ADP + beta-D-Glucose 6-phosphate  (cytosol)
   Genes: EGBHEG_06615

15. ATP:Sedoheptulose 7-phosphate 1-phosphotransferase, EC 2.7.1.11
   ATP + Sedoheptulose7-phosphate → H+ + ADP + Sedoheptulose 1,7-bisphosphate  (cytosol)
   Genes: EGBHEG_06845 or EGBHEG_18480

16. CTP:Sedoheptulose 7-phosphate 1-phosphotransferase, EC 2.7.1.11
   CTP + Sedoheptulose7-phosphate → H+ + CDP + Sedoheptulose 1,7-bisphosphate  (cytosol)
   Genes: EGBHEG_06845 or EGBHEG_18480

17. UTP:Sedoheptulose 7-phosphate 1-phosphotransferase, EC 2.7.1.11
   UTP + Sedoheptulose7-phosphate → H+ + UDP + Sedoheptulose 1,7-bisphosphate  (cytosol)
   Genes: EGBHEG_06845 or EGBHEG_18480

18. ITP:Sedoheptulose 7-phosphate 1-phosphotransferase, EC 2.7.1.11
   ITP + Sedoheptulose7-phosphate → H+ + IDP + Sedoheptulose 1,7-bisphosphate  (cytosol)
   Genes: EGBHEG_06845 or EGBHEG_18480

19. ATP:D-tagatose-6-phosphate 1-phosphotransferase, EC 2.7.1.11
   ATP + D-Tagatose 6-phosphate → H+ + ADP + D-Tagatose 1,6-biphosphate  (cytosol)
   Genes: EGBHEG_00460 or EGBHEG_06845 or EGBHEG_18480

20. CTP:D-Tagatose 6-phosphate 1-phosphotransferase, EC 2.7.1.11
   CTP + D-Tagatose 6-phosphate → H+ + CDP + D-Tagatose 1,6-biphosphate  (cytosol)
   Genes: EGBHEG_06845 or EGBHEG_18480

21. UTP:D-Tagatose 6-phosphate 1-phosphotransferase, EC 2.7.1.11
   UTP + D-Tagatose 6-phosphate → H+ + UDP + D-Tagatose 1,6-biphosphate  (cytosol)
   Genes: EGBHEG_06845 or EGBHEG_18480

22. ITP:D-Tagatose 6-phosphate 1-phosphotransferase, EC 2.7.1.11
   ITP + D-Tagatose 6-phosphate → H+ + IDP + D-Tagatose 1,6-biphosphate  (cytosol)
   Genes: EGBHEG_06845 or EGBHEG_18480

23. ATP:alpha-D-glucose 6-phosphotransferase, EC 2.7.1.1, 2.7.1.2
   ATP + ALPHA-D-GLUCOSE → H+ + ADP + 6-O-phosphonato-alpha-D-glucopyranose  (cytosol)
   Genes: EGBHEG_06615

24. alpha-D-Glucose 6-phosphate ketol-isomerase, EC 5.3.1.9
   6-O-phosphonato-alpha-D-glucopyranose ⇌ 6-O-phosphonato-beta-D-fructofuranose  (cytosol)
   Genes: EGBHEG_08375 or EGBHEG_23370

25. CTP:D-fructose-6-phosphate 1-phosphotransferase, EC 2.7.1.11
   CTP + 6-O-phosphonato-beta-D-fructofuranose → H+ + CDP + 1,6-di-O-phosphonato-beta-D-fructofuranose  (cytosol)
   Genes: EGBHEG_06845 or EGBHEG_18480

26. UTP:D-fructose-6-phosphate 1-phosphotransferase, EC 2.7.1.11
   UTP + 6-O-phosphonato-beta-D-fructofuranose → H+ + UDP + 1,6-di-O-phosphonato-beta-D-fructofuranose  (cytosol)
   Genes: EGBHEG_06845 or EGBHEG_18480

27. ITP:D-fructose-6-phosphate 1-phosphotransferase, EC 2.7.1.11
   ITP + 6-O-phosphonato-beta-D-fructofuranose → H+ + IDP + 1,6-di-O-phosphonato-beta-D-fructofuranose  (cytosol)
   Genes: EGBHEG_06845 or EGBHEG_18480

28. ATP:D-fructose-6-phosphate 1-phosphotransferase, EC 2.7.1.11
   ATP + 6-O-phosphonato-beta-D-fructofuranose → H+ + ADP + 1,6-di-O-phosphonato-beta-D-fructofuranose  (cytosol)
   Genes: EGBHEG_06845 or EGBHEG_18480